A KEGG organism pathway
Organism: Nocardioides sp. LMS-CY (Prokaryotes > Bacteria > Actinomycetota > Nocardioides)
Derived from the reference map by orthology, which does not show that the pathway is active here.
Only part of this genome's gene assignments is listed here.

Reactions:
  Acetyl-CoA <=> Malonyl-CoA. ATP + Acetyl-CoA + HCO3- <=> ADP + Orthophosphate + Malonyl-CoA (R00742, EC 6.4.1.2). Catalysed by acetyl-CoA carboxylase, biotin carboxylase subunit: KM427_01205.
  Hexadecanoic acid => Palmitoyl-CoA. ATP + Hexadecanoic acid + CoA <=> AMP + Palmitoyl-CoA + Diphosphate (R01280, EC 6.2.1.3). Catalysed by long-chain-fatty-acid---CoA ligase: KM427_09565, KM427_23425.
  Long-chain fatty acid => Long-chain acyl-CoA. ATP + Long-chain fatty acid + CoA <=> AMP + Diphosphate + Long-chain acyl-CoA (R00390, EC 6.2.1.3). Catalysed by long-chain-fatty-acid---CoA ligase: KM427_09565, KM427_23425.

This pathway is Fatty acid biosynthesis - Nocardioides sp. LMS-CY.
KEGG pathway nocl00061
Class: Metabolism > Lipid metabolism

Modules complete in this genome:
  beta-Oxidation, acyl-CoA synthesis (M00086)
